One subsystem of AGORA2 Staphylococcus aureus subsp aureus VRS8, a genome-scale metabolic model of Staphylococcus aureus subsp aureus VRS8, version 2.01: 3 reactions and 1 gene.

reaction | equation | compartment | EC | gene rule | PMID
salicylate,NADH:oxygen oxidoreductase | 4-Hydroxymethylsalicylate + 2 H+ + NADH + O2 -> 4-Hydroxymethylcatechol + CO2 + H2O + NAD+ | cytosol | 1.14.13.1 | MQO_RS16000 | -
salicylate,NADH:oxygen oxidoreductase | 2 H+ + m-Cresotic acid + NADH + O2 -> 4-Methylcatechol + CO2 + H2O + NAD+ | cytosol | 1.14.13.1 | MQO_RS16000 | -
salicylate,NADH:oxygen oxidoreductase | 3-Methylsalicylate + 2 H+ + NADH + O2 -> 3-Methylcatechol + CO2 + H2O + NAD+ | cytosol | 1.14.13.1 | MQO_RS16000 | -

Subsystem: Naphthalene degradation